One subsystem of 29385.324 (emmamglass/PATHGENN), a genome-scale metabolic model of Staphylococcus saprophyticus: 31 reactions and 43 genes.
The model file names no subsystems; reactions are grouped by the subsystem or pathway that their identifiers have in BiGG, VMH, KEGG or MetaCyc, so a group may be only a fragment of its pathway.
Identifiers like ssp:SSP0721 are KEGG genes, often of other species, which seem to stand in for this genome's matching genes.

reaction | equation | compartment | EC | gene rule | PMID
ARGINASE-RXN | H2O + L-Arginine ⇌ Ornithine + Urea | cytosol | 3.5.3.1 | ssp:SSP0721 | -
2-N-acetyl-L-ornithine:L-glutamate N-acetyltransferase | N-Acetylornithine + L-Glutamate ⇌ N-Acetyl-L-glutamate + Ornithine | cytosol | 2.3.1.35 | ssp:SSP0222 | -
L-Ornithine Ammonia-Lyase (Cyclizing; L-Proline-Forming) | Ornithine → L-Proline + NH3 | cytosol | 4.3.1.12 | car:cauri_1343 or ssp:SSP2196 | -
1-pyrroline-5-carboxylate reductase | L-Proline + NADP ⇌ 1-Pyrroline-5-carboxylate + NADPH + 2 H+ | cytosol | 1.5.1.2 | fpla:A4U99_07255 or ssp:SSP1250 | -
1-pyrroline-5-carboxylate reductase | NAD + L-Proline ⇌ NADH + 2 H+ + 1-Pyrroline-5-carboxylate | cytosol | 1.5.1.2 | fpla:A4U99_07255 or ssp:SSP1250 | -
L-Ornithine:2-oxo-acid aminotransferase | 2-Oxoglutarate + Ornithine ⇌ L-Glutamate5-semialdehyde + L-Glutamate | cytosol | 2.6.1.13 | ssp:SSP1818 or ssp:SSP0220 | -
Amino-Acid N-Acetyltransferase | Acetyl-CoA + L-Glutamate → CoA + H+ + N-Acetyl-L-glutamate | cytosol | 2.3.1.1 | ssp:SSP0222 or ade:Adeh_1022 or clc:Calla_1979 | -
ACETYLGLUTKIN-RXN | ATP + N-Acetyl-L-glutamate ⇌ ADP + n-acetylglutamyl-phosphate | cytosol | 2.7.2.8 | ssp:SSP0223 | -
N-Acetyl-G-Glutamyl-Phosphate Reductase, Irreversible, Mitochondrial | n-acetylglutamyl-phosphate + NADPH + H+ ⇌ 2-Acetamido-5-oxopentanoate + NADP + Phosphate | cytosol | 1.2.1.38 | ssp:SSP0221 | -
L-Glutamate 5-semialdehyde:NAD+ oxidoreductase | H2O + NAD + L-Glutamate5-semialdehyde ⇌ NADH + L-Glutamate + 2 H+ | cytosol | 1.2.1.88, 1.5.1.12 | thn:NK55_06905 or ssp:SSP0311 | -
L-erythro-4-Hydroxyglutamate:2-oxoglutarate aminotransferase | (2S,4R)-2-amino-4-hydroxypentanedioate + 2-Oxoglutarate ⇌ (2R)-2-hydroxy-4-oxopentanedioate + L-Glutamate | cytosol | 2.6.1.1, 2.6.1.23 | tphg:FUT81_09625 | -
Carbamoyl-phosphate:L-ornithine carbamoyltransferase | Ornithine + Carbamoylphosphate → Phosphate + H+ + Citrulline | cytosol | 2.1.3.3 | ssp:SSP0232 | -
N-(omega)-Hydroxyarginine,NADPH:oxygen oxidoreductase(nitric-oxide-forming) | 2 N-(omega)-Hydroxyarginine + NADPH + 2 O2 ⇌ 2 H2O + NADP + H+ + 2 Citrulline + 2 NO | cytosol | 1.14.13.165, 1.14.13.39 | toq:HCG51_05865 | -
Creatinine iminohydrolase | Creatinine + H2O + H+ ⇌ N-Methylhydantoin + NH3 | cytosol | 3.5.4.1, 3.5.4.21 | sfa:Sfla_2548 | -
4-Guanidinobutanamide amidohydrolase | 4-Guanidinobutanamide + H2O → 4-Guanidinobutanoate + NH3 | cytosol | 3.5.1.4 | vei:Veis_0353 or lagg:B0E33_10030 | -
N4-Acetylaminobutanal:NAD+ oxidoreductase | N4-Acetylaminobutanal + H2O + NAD ⇌ 4-Acetamidobutanoate + NADH + 2 H+ | cytosol | 1.2.1.3 | sld:T261_0279 or snl:BJD96_13970 or ssp:SSP0762 or ssp:SSP0871 | -
4-Aminobutyraldehyde:NAD+ oxidoreductase | 4-Aminobutanal + H2O + NADP ⇌ NADPH + 2 H+ + GABA | cytosol | 1.2.1.3 | sld:T261_0279 or snl:BJD96_13970 or ssp:SSP0762 or ssp:SSP0871 | -
1-pyrroline dehydrogenase | H2O + NAD + 4-Aminobutanal ⇌ NADH + 2 H+ + GABA | cytosol | 1.2.1.-, 1.2.1.19, 1.2.1.3 | sld:T261_0279 or snl:BJD96_13970 or ssp:SSP0762 or ssp:SSP0871 | -
L-Arginine,NADPH:oxygen oxidoreductase (nitric-oxide-forming) | 3 NADPH + 4 O2 + 2 L-Arginine + H+ → 2 Citrulline + 2 NO + 4 H2O + 3 NADP | cytosol | 1.14.13.39 | toq:HCG51_05865 | -
L-Arginine,Nadph:Oxygen Oxidoreductase (N-(Omega)-Hydroxyarginine-Forming) | NADPH + O2 + L-Arginine + H+ → H2O + NADP + N-(omega)-Hydroxyarginine | cytosol | 1.14.13.39 | toq:HCG51_05865 | -
HPROa | trans-4-Hydroxy-L-proline + NAD ⇌ 3-Hydroxy-L-1-pyrroline-5-carboxylate + NADH + 2 H+ | cytosol | 1.5.1.2 | fpla:A4U99_07255 or ssp:SSP1250 | -
L-hydroxyproline dehydrogenase (NADP) | NADP + trans-4-Hydroxy-L-proline ⇌ NADPH + 2 H+ + 3-Hydroxy-L-1-pyrroline-5-carboxylate | cytosol | 1.5.1.2 | fpla:A4U99_07255 or ssp:SSP1250 | -
Urea-1-carboxylate amidohydrolase | Allophanate + H2O + 3 H+ → 2 CO2 + 2 NH3 | cytosol | 3.5.1.54 | acb:A1S_1269 or psb:Psyr_2720 or rle:pRL100433 or ndp:E2C04_14660 | -
Creatinine amidohydrolase | Creatinine + H2O ⇌ Creatine | cytosol | 3.5.2.10 | crs:FQB35_12790 | -
D-Aspartate:2-oxoglutarate aminotransferase | D-Aspartate + 4-Hydroxy-2-oxoglutarate ⇌ 4-Hydroxy-L-glutamate + Oxaloacetate | cytosol | 2.6.1.21 | ssp:SSP1013 | -
L-erythro-4-Hydroxyglutamate:NAD+ oxidoreductase | NADH + 2 H+ + 4-Hydroxy-L-glutamate ⇌ L-4-Hydroxyglutamatesemialdehyde + H2O + NAD | cytosol | 1.5.1.12, 1.5.99.8 | thn:NK55_06905 or ssp:SSP0311 | -
ARGDC | L-Arginine + H+ ⇌ Agmatine + CO2 | cytosol | 4.1.1.19 | beo:BEH_00245 | -
Agmatinase | H2O + Agmatine → Urea + Putrescine | cytosol | 3.5.3.11 | ssp:SSP2175 | -
Acetyl-Coa:Putrescine N-Acetyltransferase | Putrescine + Acetyl-CoA → N-Acetylputrescine + CoA + H+ | cytosol | 2.3.1.57 | bae:BATR1942_06780 or bon:A361_17495 or ssp:SSP1903 or pxl:BS614_16000 or lla:L56232 or wfu:AXE80_07535 or lci:LCK_01325 or caby:Cabys_3246 or ssp:SSP1043 | -
rxn05124 | gamma-L-Glutamylputrescine + H2O + O2 → gamma-glutamyl-gamma-butyraldehyde + NH3 + H2O2 | cytosol | 1.4.3.-, 1.4.3.M3 | bac:BamMC406_5161 | -
Atp:L-Arginine Nomega-Phosphotransferase | ATP + L-Arginine ⇌ Phosphoarginine + ADP + H+ | cytosol | 2.7.3.3 | alp:LPB137_00180 | -

Genes: ssp:SSP0221, ssp:SSP0721, sfa:Sfla_2548, ssp:SSP0222, ade:Adeh_1022, clc:Calla_1979, vei:Veis_0353, lagg:B0E33_10030, bae:BATR1942_06780, bon:A361_17495, ssp:SSP1903, pxl:BS614_16000, lla:L56232, wfu:AXE80_07535, lci:LCK_01325, caby:Cabys_3246, ssp:SSP1043, sld:T261_0279, snl:BJD96_13970, ssp:SSP0762, ssp:SSP0871, toq:HCG51_05865, fpla:A4U99_07255, ssp:SSP1250, car:cauri_1343, ssp:SSP2196, acb:A1S_1269, psb:Psyr_2720, rle:pRL100433, ndp:E2C04_14660, crs:FQB35_12790, ssp:SSP1013, beo:BEH_00245, bac:BamMC406_5161, ssp:SSP1818, ssp:SSP0220, thn:NK55_06905, ssp:SSP0311, tphg:FUT81_09625, ssp:SSP0232, ssp:SSP2175, alp:LPB137_00180, ssp:SSP0223

Subsystem: Arginine and proline metabolism